One subsystem of Achromobacter xylosoxidans GCA_025818255.1 (cristalzucsd/Achromobacter_xylosoxidans), a genome-scale metabolic model of Achromobacter xylosoxidans: 8 reactions and 14 genes.
The model file names no subsystems; reactions are grouped by the subsystem or pathway that their identifiers have in BiGG, VMH, KEGG or MetaCyc, so a group may be only a fragment of its pathway.

reaction | equation | compartment | EC | gene rule | PMID
Fumarase | Fumarate + H2O <=> L-Malate | cytoplasm | 4.2.1.2 | G_MCV6901117__46__1 [MCV6901117.1] or G_MCV6901117__46__1 [MCV6901117.1] or G_MCV6901117__46__1 [MCV6901117.1] | -
Malate dehydrogenase | NAD+ + L-Malate <=> H+ + Oxaloacetate + NADH | cytoplasm | 1.1.1.37, 1.1.1.299 | G_MCV6905286__46__1 [MCV6905286.1] or G_MCV6903937__46__1 [MCV6903937.1] or G_MCV6904148__46__1 [MCV6904148.1] or G_MCV6903733__46__1 [MCV6903733.1] | -
Citrate synthase | Acetyl-CoA + H2O + Oxaloacetate => H+ + Citrate + CoA | cytoplasm | 2.3.3.16, 2.3.3.1, 2.3.3.3 | G_MCV6903930__46__1 [MCV6903930.1] | -
Aconitase (half-reaction A, Citrate hydro-lyase) | Citrate <=> H2O + Cis-Aconitate | cytoplasm | 4.2.1.3 | G_MCV6905664__46__1 [MCV6905664.1] or G_MCV6904195__46__1 [MCV6904195.1] or G_MCV6903093__46__1 [MCV6903093.1] | -
Aconitase (half-reaction B, Isocitrate hydro-lyase) | H2O + Cis-Aconitate <=> Isocitrate | cytoplasm | 4.2.1.3 | G_MCV6905664__46__1 [MCV6905664.1] or G_MCV6904195__46__1 [MCV6904195.1] or G_MCV6903093__46__1 [MCV6903093.1] | -
Isocitrate dehydrogenase (NADP) | NADP+ + Isocitrate <=> 2-Oxoglutarate + NADPH + CO2 | cytoplasm | 1.1.1.42 | G_MCV6903468__46__1 [MCV6903468.1] or G_MCV6903654__46__1 [MCV6903654.1] | -
2-Oxogluterate dehydrogenase | 2-Oxoglutarate + NAD+ + CoA => NADH + CO2 + Succinyl-CoA | cytoplasm | 1.2.1.52, 2.3.1.61, 1.8.1.4, 1.2.4.2 | G_MCV6902789__46__1 [MCV6902789.1] | -
Fumarate reductase | Fumarate + 2-Demethylmenaquinol 8 => 2-Demethylmenaquinone 8 + Succinate | cytoplasm | 1.3.99.1 | G_MCV6905605__46__1 [MCV6905605.1] or G_MCV6904370__46__1 [MCV6904370.1] or G_MCV6904370__46__1 [MCV6904370.1] | -

Subsystem: Citric Acid Cycle